Path2Models BMID000000141175: Benzoxazinoid biosynthesis
Organism: Listeria seeligeri serovar 1/2b (strain ATCC 35967 / DSM 20751 / CIP 100100 / SLCC 3954)
1 reaction and 3 genes.
The model assigns no subsystems; reactions are grouped by the KEGG pathway of their KEGG reaction, so a group may be only a fragment of its pathway. Arrows are two-way because the pipeline did not curate directions.

1. (1S,2R)-1-C-(indol-3-yl)glycerol 3-phosphate D-glyceraldehyde-3-phosphate-lyase (MNXR5141_i), EC 4.1.2.8, 4.2.1.20
   indole + D-glyceraldehyde 3-phosphate ⇌ (1S,2R)-1-C-(indol-3-yl)glycerol 3-phosphate(2-)  (intracellular)
   Genes: trpA [lse_1548] or MetaCyc_GI10_1571_MONOMER or MetaCyc_GI10_1572_MONOMER